A KEGG organism pathway
Organism: Lactobacillus helveticus H9 (Prokaryotes > Bacteria > Bacilli > Lactobacillus)
Projected from a reference pathway through KEGG orthologs, so not all of it need apply to this organism.

Reactions
1-Acyl-sn-glycerol 3-phosphate => Phosphatidate. Phosphatidate + CoA <=> 1-Acyl-sn-glycerol 3-phosphate + Acyl-CoA (R02241, EC 2.3.1.51). Catalysed by 1-acyl-sn-glycerol-3-phosphate acyltransferase: LBH_1119.
Acyl phosphate + sn-Glycerol 3-phosphate => 1-Acyl-sn-glycerol 3-phosphate. Acyl phosphate + sn-Glycerol 3-phosphate <=> 1-Acyl-sn-glycerol 3-phosphate + Orthophosphate (R12241, EC 2.3.1.275). Catalysed by acyl phosphate:glycerol-3-phosphate acyltransferase: LBH_0162, LBH_1004.
1,2-Diacyl-sn-glycerol => Phosphatidate. ATP + 1,2-Diacyl-sn-glycerol <=> ADP + Phosphatidate (R02240, EC 2.7.1.107). Catalysed by diacylglycerol kinase (ATP): LBH_0449.
Diglucosyldiacylglycerol => Glycerophosphoglycoglycerolipid. Phosphatidylglycerol + Diglucosyldiacylglycerol <=> 1,2-Diacyl-sn-glycerol + Glycerophosphoglycoglycerolipid (R05081, EC 2.7.8.20). Catalysed by lipoteichoic acid synthase: LBH_0643, LBH_1450.
1,2-Diacyl-sn-glycerol => 1,2-Diacyl-3-alpha-D-glucosyl-sn-glycerol. UDP-glucose + 1,2-Diacyl-sn-glycerol <=> UDP + 1,2-Diacyl-3-alpha-D-glucosyl-sn-glycerol (R10850, EC 2.4.1.337). Catalysed by 1,2-diacylglycerol 3-alpha-glucosyltransferase: LBH_1453.
alpha-Kojibiosyldiacylglycerol => Glycerophosphoglycoglycerolipid. Phosphatidylglycerol + alpha-Kojibiosyldiacylglycerol <=> 1,2-Diacyl-sn-glycerol + Glycerophosphoglycoglycerolipid (R10849, EC 2.7.8.20). Catalysed by lipoteichoic acid synthase: LBH_0643, LBH_1450.
D-Glycerate => 2-Phospho-D-glycerate. D-Glycerate + ATP <=> 2-Phospho-D-glycerate + ADP (R08572, EC 2.7.1.165). Catalysed by glycerate 2-kinase: LBH_0618.
Acyl-[acyl-carrier protein] => Acyl phosphate. Acyl-[acyl-carrier protein] + Orthophosphate <=> Acyl phosphate + Acyl-carrier protein (R12240, EC 2.3.1.274). Catalysed by phosphate acyltransferase: LBH_1152.

The pathway described above: Glycerolipid metabolism - Lactobacillus helveticus H9
KEGG pathway lhh00561
Class: Metabolism > Lipid metabolism
